AGORA2 Streptococcus agalactiae LADL 05 108a: Sulfur metabolism
Organism: Streptococcus agalactiae LADL 05 108a
5 reactions and 10 genes.

- S-Alkyl-L-cysteine S-oxide <-> 2-aminoacrylic acid + Alkyl sulfenate in the cytosol. S-Alkyl-L-cysteine S-oxide alkyl-sulfenate-lyase, encoded by QZ37_RS05340 or WP_000568318.1.
- 2 Aryl thiol + Hydroperoxide <-> H2O + alcohol + Oxidized thiol-containing reductant (R-S-S-R) in the cytosol. thiol-containing-reductant:hydroperoxide oxidoreductase, encoded by ahpC [WP_000060538.1].
- Acetoacetate + Coenzyme M + NADP+ <-> CO2 + NADPH + 2-(2-Oxopropylthio)ethanesulfonate in the cytosol. 2-mercaptoethanesulfonate,acetoacetate:NADP+ oxidoreductase, encoded by WP_000272356.1.
- H+ + NADPH + Oxidized thioredoxin <-> NADP+ + Reduced thioredoxin in the cytosol. Thioredoxin reductase (EC 1.8.1.9), encoded by QZ37_RS05665 or QZ37_RS00300.
- 2 Reduced glutathione + thiosulfate(2-) <-> Oxidized glutathione + Hydrogen sulfide + Sulfite in the cytosol. Thiosulfate thiol sulfurtransferase, encoded by WP_000173350.1 or QZ37_RS04755 or WP_000863497.1 or WP_000639607.1.